2-Acyl-sn-glycero-3-phosphoglycerol (N-C16:1) metabolism (SMP0702820)

Organism: Halanaerobium hydrogeniformans
Category: Metabolite Pathway / Metabolic
Propagated by homology from SMP0653539

Summary
The metabolism of 1-Acyl-sn-glycero-3-phosphoethanolamine compounds represents a tightly coordinated sequence of biosynthetic and degradative processes that connect lipid metabolism with central carbon pathways such as glycolysis. The pathway typically begins with the formation of glycerol 3-phosphate, generated through the NADPH-dependent reduction of dihydroxyacetone phosphate (DHAP) by glycerol-3-phosphate dehydrogenase, linking the lipid pathway to glycolytic intermediates. This glycerol 3-phosphate then serves as a foundational scaffold for phospholipid biosynthesis. In the first acylation step, glycerol-3-phosphate acyltransferase transfers an acyl group from a corresponding acyl-CoA (such as lauroyl-, myristoyl-, or palmitoyl-CoA) to the sn-1 position, producing a lysophosphatidic acid (LysoPA) species. A second acyl chain, typically unsaturated, is added at the sn-2 position by 1-acylglycerol-3-phosphate O-acyltransferase, forming a fully acylated phosphatidic acid (PA). This PA is then activated by CDP-diglyceride synthetase using cytidine triphosphate (CTP) to yield CDP-diacylglycerol (CDP-DG), a key intermediate in the biosynthesis of phospholipids. Through the action of phosphatidylserine synthase, L-serine is incorporated to form phosphatidylserine (PS), which is subsequently decarboxylated by phosphatidylserine decarboxylase to produce phosphatidylethanolamine (PE). This PE can then undergo N-acylation of its ethanolamine headgroup, catalyzed by phospholipase A1, which transfers an additional acyl group (often saturated) from an acyl-CoA to form 1-Acyl-sn-glycero-3-phosphoethanolamine (N-acyl-PE). At this point, the N-acyl-PE molecule may function as a membrane-associated signaling or structural lipid. However, it can also be routed back into central metabolism. Glycerophosphoryl diester phosphodiesterase hydrolyzes the compound to yield 1-acyl-sn-glycerol 3-phosphate, ethanolamine, and a proton. The liberated ethanolamine is further catabolized by ethanolamine ammonia-lyase, which converts it into acetaldehyde and ammonia. Acetaldehyde is then oxidized by acetaldehyde dehydrogenase in the presence of NAD⁺ and Coenzyme A to form acetyl-CoA, a core metabolic intermediate that feeds directly into the TCA cycle or glycolysis via the acetyl-CoA.